One subsystem of Lactobacillus coryniformis subsp. coryniformis CECT 5711 (Tjmoutinho/Lactobacillus), a genome-scale metabolic model of Loigolactobacillus coryniformis subsp. coryniformis CECT 5711: 5 reactions and 7 genes.
The model file names no subsystems; reactions are grouped by the subsystem or pathway that their identifiers have in BiGG, VMH, KEGG or MetaCyc, so a group may be only a fragment of its pathway.

1. L-cysteinylglycine dipeptidase, EC 3.4.11.1, 3.4.11.2, 3.4.11.23
   H2O + Cys-Gly <-> Glycine + L-Cysteine  (cytosol)
   Genes: (1185325_._3_._peg_._2180 or 1185325_._3_._peg_._81) or 1185325_._3_._peg_._373

2. gamma-L-Glutamyl-L-cysteine:glycine ligase (ADP-forming), EC 6.3.2.3
   ATP + Glycine + gamma-Glutamylcysteine -> ADP + Phosphate + GSH + H+  (cytosol)
   Genes: 1185325_._3_._peg_._1152

3. Glutathione:hydrogen-peroxide oxidoreductase, EC 1.11.1.9
   H2O2 + 2 GSH -> 2 H2O + Oxidized glutathione  (cytosol)
   Genes: 1185325_._3_._peg_._1651 or 1185325_._3_._peg_._1651

4. Thiosulfate:thiol sulfurtransferase, EC 2.8.1.3
   2 GSH + H2S2O3 <-> H+ + Sulfite + Oxidized glutathione + H2S  (cytosol)
   Genes: 1185325_._3_._peg_._583

5. L-Glutamate:L-cysteine gamma-ligase (ADP-forming), EC 6.3.2.2
   ATP + L-Glutamate + L-Cysteine -> ADP + Phosphate + H+ + gamma-Glutamylcysteine  (cytosol)
   Genes: 1185325_._3_._peg_._1587 or 1185325_._3_._peg_._1152

Genes: 1185325_._3_._peg_._1152, 1185325_._3_._peg_._1587, 1185325_._3_._peg_._2180, 1185325_._3_._peg_._81, 1185325_._3_._peg_._373, 1185325_._3_._peg_._1651, 1185325_._3_._peg_._583

Subsystem: Glutathione metabolism